Nucleotide sugar metabolism in Klebsiella pneumoniae subsp pneumoniae KPNIH18
Subsystem of AGORA2 Klebsiella pneumoniae subsp pneumoniae KPNIH18, a genome-scale metabolic model of Klebsiella pneumoniae subsp pneumoniae KPNIH18, version 2.01. It holds 5 reactions and 14 genes.
Reactions are grouped by the subsystem they have in other AGORA2 strains.

1. CDP-3,6-dideoxy-D-glucose 2-epimerase (DDOGE)
   CDP-3,6-dideoxy-D-glucose <-> CDP-3,6-dideoxy-D-mannose  (cytoplasm)
   Genes: KPNIH18_RS05970

2. ADP:glucose-1-phosphate adenylyltransferase (G1PAT)
   ADP + D-Glucose 1-phosphate + H+ <-> ADP alpha-D-glucoside(2-) + phosphate  (cytoplasm)
   Genes: WP_002915159.1

3. Glucose-1-Phosphate Thymidylyltransferase (G1PTT), EC 2.7.7.24
   dTTP + D-Glucose 1-phosphate + H+ -> dTDP-glucose(2-) + Diphosphate  (cytoplasm)
   Genes: WP_004152486.1 or KPNIH18_RS05955 or WP_002883307.1 or KPNIH18_RS27760

4. DTDPglucose 4, 6-Dehydratase (TDPGDH), EC 4.2.1.46
   dTDP-glucose(2-) -> dTDP-4-dehydro-6-deoxy-alpha-D-glucose(2-) + H2O  (cytoplasm)
   Genes: KPNIH18_RS27780 or KPNIH18_RS27755 or KPNIH18_RS27790 or WP_004152487.1 or KPNIH18_RS05960 or WP_002883303.1

5. ATP:D-ribose-5-phosphate 1-phosphotransferase (R5PPT)
   ATP + alpha-D-Ribose 5-phosphate <-> ADP + H+ + D-Ribose 1,5-bisphosphate  (cytoplasm)
   Genes: WP_002910100.1 or KPNIH18_RS14635

Genes: KPNIH18_RS05970, WP_002915159.1, WP_004152486.1, KPNIH18_RS05955, WP_002883307.1, KPNIH18_RS27760, WP_002910100.1, KPNIH18_RS14635, KPNIH18_RS27780, KPNIH18_RS27755, KPNIH18_RS27790, WP_004152487.1, KPNIH18_RS05960, WP_002883303.1